1496.5990.PATRIC.KEGGprot.bhi (csbl/cdifficile_diet_interactions): Reactions with no subsystem
Organism: an organism or community that the file does not name
107 reactions and 175 genes.
Gene identifiers with a prefix, such as cdf:CD630_16650, appear to be sequence matches in KEGG and can belong to other species.

- H2S2O3 + O-Acetyl-L-serine + trdrd <=> Acetate + Sulfite + L-Cysteine + trdox + H+ in the cytosol. O3-Acetyl-L-serine acetate-lyase (adding hydrogen sulfide) (EC 2.5.1.47, 2.5.1.49), encoded by cdf:CD630_16650 or cdf:CD630_15940 or sha:SH0593 or pfla:Pflav_073950 or cdf:CD630_18250.
- Citrate <=> Acetate + Oxaloacetate in the cytosol. Citrate Oxaloacetate-Lyase (Forming Acetate From The Pro-S Carboxymethyl Group Of Citrate) (EC 4.1.3.6), encoded by abri:DFR85_13855.
- 3 H2O + NADP + H2S <=> NADPH + 5 H+ + Sulfite in the cytosol. Hydrogen Sulfide Nadp Oxidoreductase, encoded by tto:Thethe_01567 or cdf:CD630_22310 or cdf:CD630_22320 or cdf:CD630_22330.
- ATP + L-Tyrosine + L-Cysteine + 1-deoxy-D-xylulose5-phosphate => 4-Hydroxy-benzylalcohol + H2O + CO2 + PPi + AMP + L-Alanine + 2 H+ + 4-Methyl-5--2-phosphoethyl-thiazole in the cytosol. thiazole phosphate synthesis, no gene assigned.
- N-Acetylmuramoyl-Ala + H2O <=> N-Acetyl-D-muramoate + L-Alanine in the cytosol. N-Acetylmuramoyl-Ala amidohydrolase (EC 3.5.1.28), encoded by cbol:CGC65_22710 or aqt:FN924_06715 or cdf:CD630_18980 or cbk:CLL_A3205 or cdc:CD196_2625 or pdc:CDIF630_03047 or cno:NT01CX_2157 or cpo:COPRO5265_1143 or bacq:DOE78_23035 or roc:HF520_02550 or cdrk:B9W14_18950 or ctyk:CTK_C04620 or ctyk:CTK_C04630 or pek:FFJ24_018405 or cdf:CD630_27840 or cdc:CD196_1488 or aur:HMPREF9243_1865 or cdf:CD630_35630 or fpf:DCC35_18615 or pdc:CDIF630_03024 or eat:EAT1b_2208 or phx:KGNDJEFE_00736 or cdf:CD630_01060 or cdf:CD630_07840 or pdc:CDIF630_02416 or csq:CSCA_5254 or carg:RSJ17_10895 or tfr:BR63_12665.
- 0.5 L-Isoleucine + 0.5 L-Leucine + 0.05 L-Tryptophan + 0.5 L-Alanine + 0.25 L-Arginine + 0.5 L-Asparagine + 0.5 L-Aspartate + 0.05 L-Cysteine + 0.25 L-Glutamine + 0.5 L-Glutamate + 0.5 Glycine + 0.05 L-Histidine + 0.5 L-Lysine + 0.25 L-Methionine + 0.5 L-Phenylalanine + 0.25 L-Proline + 0.5 L-Serine + 0.5 L-Threonine + 0.25 L-Tyrosine + 0.5 L-Valine + H2O + 20 ATP => Protein biosynthesis + 20 ADP + 20 Phosphate in the cytosol. Protein biosynthesis, no gene assigned.
- 0.4 Protein biosynthesis + 0.15 RNA transcription + 0.05 DNA replication + 0.05 Lipid + 0.2 Cell Wall polymer + 0.2 Cofactor Pool + 20 H2O + 20 ATP => Biomass + 20 ADP + 20 Phosphate in the cytosol. Biomass Reaction, no gene assigned.
- NAD + 4-Hydroxy-benzylalcohol <=> p-Hydroxybenzaldehyde + NADH + H+ in the cytosol. 4-hydroxy-benzyl-alcohol dehydrogenase, no gene assigned.
- 2 GTP <=> cdiGMP + 2 PPi + 2 H+ in the cytosol. Pled (EC 2.7.7.65), encoded by mgm:Mmc1_2943 or gtl:EP073_00665 or aell:AELL_1564 or slim:SCL_1167 or clj:CLJU_c28290 or cthd:CDO33_10005 or mzi:HWN40_06070 or caby:Cabys_1654 or mev:Metev_1159 or rpg:MA5_02515 or emt:CPZ25_011810 or afl:Aflv_1936 or orm:HTY61_05640 or mpz:Marpi_0688 or dds:Ddes_2332 or marn:LN42_03890 or wen:wHa_01880 or mpy:Mpsy_3013 or ddf:DEFDS_0740 or deq:XM25_09230 or cbol:CGC65_22630 or hho:HydHO_1391 or ocy:OSSY52_11900 or mbu:Mbur_1899 or amol:AMOL_1366 or mbu:Mbur_2108 or taf:THA_710 or nap:C3L23_00405 or pseg:D3H65_14115 or dav:DESACE_08225 or ome:OLMES_3581 or apai:APAC_0499 or acp:A2cp1_2397 or nap:C3L23_05350 or mpli:E1742_00420 or mls:MSLAZ_1145 or pcar:PC2016_2763 or pdc:CDIF630_00650 or alp:LPB137_03155 or ahs:AHALO_2094 or mmaz:MmTuc01_3093 or tjr:TherJR_1765 or sul:SYO3AOP1_1477 or cpaf:C6V80_04745 or kst:KSMBR1_1896.
- H2O + cdiGMP <=> 5'-Phosphoguanylyl(3'->5')guanosine + H+ in the cytosol. Phosphodiesterase (Misleading) (EC 3.1.4.52), encoded by lbq:CKQ53_14005 or pzu:PHZ_c0552 or enf:AKI40_0896 or ksc:CD178_02739 or cko:CKO_00437.
- CTP + tRNA with a 3' cytidine <=> tRNA with a 3' CC + PPi + H+ in the cytosol. CTP:tRNA cytidylyltransferase (EC 2.7.7.72), encoded by carg:RSJ17_11065 or taci:TDSAC_1224 or cdf:CD630_24660 or tle:Tlet_1714.
- tRNA with a 3' CC + ATP <=> tRNA with a 3' CCA end + PPi + H+ in the cytosol. ATP:tRNA adenylyltransferase (EC 2.7.7.72), encoded by carg:RSJ17_11065 or taci:TDSAC_1224 or cdf:CD630_24660 or tle:Tlet_1714.
- Succinyl-CoA + CO2 + H+ + Reducedferredoxin <=> 2-Oxoglutarate + CoA + Oxidizedferredoxin in the cytosol. 2-oxoglutarate synthase (EC 1.2.7.3), encoded by cdf:CD630_01170 or cdf:CD630_21980 or pdc:CDIF630_02671 or pdc:CDIF630_02670 or pdc:CDIF630_02431 or cdf:CD630_21991 or pdc:CDIF630_02669 or cdf:CD630_01150 or cdf:CD630_01180 or cdf:CD630_01160 or pfu:PF1771 or pdc:CDIF630_02672 or cdf:CD630_21970.
- 2-Dehydro-D-galactonate + NADP <=> 2,5-diketo-D-gluconate + NADPH + H+ in the cytosol. 2-dehydro-L-idonate:NADP+ 5-oxidoreductase (EC 1.1.1.274), encoded by lsi:HN6_00126.
- Adenylylselenate + ATP <=> 3'-Phosphoadenylylselenate + ADP + H+ in the cytosol. ATP:adenylylsulfate 3'-phosphotransferase (EC 2.7.1.25), encoded by cace:CACET_c13400 or age:AA314_06455 or azz:DEW08_13305 or dvn:HQ394_03370 or siw:GH266_22410.
- Adenosine 3-5-bisphosphate + H2O => Phosphate + AMP in the cytosol. 3'(2'),5'-BISPHOSPHATE-NUCLEOTIDASE-RXN (EC 3.1.3.7), encoded by oho:Oweho_1258 or kst:KSMBR1_2007 or txy:Thexy_1257 or dal:Dalk_2742 or cdc:CD196_1175.
- cellobiose 6-phoshate + H2O <=> beta-D-Glucose + beta-D-Glucose 6-phosphate in the cytosol. 6-Phospho-Beta-D-Glucosyl-(1->4)-D-Glucose 6-Phosphoglucohydrolase (EC 3.2.1.86), encoded by cdf:CD630_03890 or cdc:CD196_2731 or cdf:CD630_31360 or cdf:CD630_30960 or cdf:CD630_08180 or pdc:CDIF630_03362 or cdf:CD630_30950 or cdf:CD630_31240 or cdf:CD630_31150.
- Dihydrolipoamide + NAD <=> NADH + H+ + Lipoamide in the cytosol. Dihydrolipoamide Dehydrogenase (EC 1.8.1.4), encoded by cdc:CD196_0040 or cdc:CD196_0669.
- Lipoamide + Pyruvate + H+ => S-Acetyldihydrolipoamide + CO2 in the cytosol. PYRUVATEDECARB-RXN (EC 1.2.4.1), encoded by lhf:JCM16775_0837 or smf:Smon_1218.
- H+ + 3-Methyl-2-oxobutanoate + Lipoamide => S-(2-Methylpropionyl)-dihydrolipoamide + CO2 in the cytosol. 3-Methyl-2-Oxobutanoate:Lipoamide Oxidoreductase(Decarboxylating And Acceptor-2-Methylpropanoylating) (EC 1.2.4.4), encoded by vbs:EGM51_15505.
- 2-Oxo-3-methylvalerate + H+ + Lipoamide <=> S-(2-Methylbutanoyl)-dihydrolipoamide + CO2 in the cytosol. 2-oxoisovalerate dehydrogenase, putative / 3-methyl-2-oxobutanoate dehydrogenase, putative / branched-chain alpha-keto acid dehydrogenase E1 alpha subunit, putative (EC 1.2.4.4), encoded by vbs:EGM51_15505.
- Purine + Ribose 1-phosphate => Nebularine + Phosphate in the cytosol. Purine-Nucleoside:Phosphate Ribosyltransferase (EC 2.4.2.1), encoded by ols:Olsu_1422 or cdc:CD196_1084.
- Se-Adenosylselenohomocysteine + H2O <=> Selenohomocysteine + Adenosine in the cytosol. Se-Adenosylselenohomocysteine hydrolase (EC 3.3.1.1), encoded by prg:RB151_009590.
- 2-Propyn-1-al + H2O + NAD <=> Propynoate + NADH + 2 H+ in the cytosol. 2-Propyn-1-al:NAD+ oxidoreductase (EC 1.2.1.3), encoded by cdc:CD196_2070.
- ATP + D-Fructose <=> ADP + H+ + D-fructose-6-phosphate in the cytosol. Fructokinase (EC 2.7.1.1, 2.7.1.4), encoded by cdc:CD196_1726.
- 2 Obtusifoliol + 2 NADPH + 3 O2 => 2 delta8,14 -Sterol + 2 H2O + 2 NADP + 2 Formate + 4 H+ in the cytosol. Sterol Nadph Oxygen Oxidoreductase 14 Methyl Cleaving, encoded by mmob:F6R98_20975.
- 2 Lanosterol + 2 NADPH + 3 O2 => 2 4,4-Dimethyl-5alpha-cholesta-8,14,24-trien-3beta-ol + 2 H2O + 2 NADP + 2 Formate + 4 H+ in the cytosol. Lanosterol Nadph Oxygen Oxidoreductase 14 Methyl Cleaving, encoded by mmob:F6R98_20975.
- Vitamin K + NADH + H+ <=> Reduced Vitamin K + NAD in the cytosol. NADH:(quinone-acceptor) oxidoreductase (EC 1.6.5.2), encoded by mhi:Mhar_2273 or dat:HRM2_16600 or faq:G5B39_00275 or pdc:CDIF630_01622 or cdf:CD630_08100 or dwd:DSCW_49790 or bbp:BBPR_1114 or dto:TOL2_C35980.
- NAD + 4-(Phosphonooxy)-threonine => NADH + CO2 + 3-Amino-2-oxopropyl phosphate in the cytosol. 4-(phosphonooxy)threonine:NAD oxidoreductase (EC 1.1.1.262), encoded by rhj:HZY79_12550.
- Methanol + H2O2 => Formaldehyde + 2 H2O in the cytosol. Methanol Hydrogen Peroxide Oxidoreductase (EC 1.11.1.21, 1.11.1.6, 1.11.1.7), encoded by rsa:RSal33209_0845.
- (2Z,6Z,10Z,14Z,18Z,22Z,26Z,30Z,34E,38E)-3,7,11,15,19,23,27,31,35,39,43-undecamethyltetratetraconta-2,6,10,14,18,22,26,30,34,38,42-undecaen-1-yl phosphate + UDP-glucose <=> alpha-D-Glucopyranosyl-diphospho-ditrans,octacis-undecaprenol + UMP in the cytosol. UDP-glucose:ditrans,octacis-undecaprenyl-phosphate glucose phosphotransferase (EC 2.7.8.31), encoded by pbor:BSF38_00473.
- Cyanoglycoside + H2O <=> Cyanohydrin + D-Glucose in the cytosol. Cyanoglycoside glucohydrolase (EC 3.2.1.21), encoded by now:GBF35_11770.
- H2O + 2 NAD + L-Histidinol <=> 2 NADH + 3 H+ + L-Histidine in the cytosol. Histidinol dehydrogenase (EC 1.1.1.23), encoded by cdf:CD630_15820.
- 2-Hydroxyethyl-ThPP + 2-Oxobutyrate <=> 2-Aceto-2-hydroxybutanoate + TPP in the cytosol. (S)-2-Aceto-2-hydroxybutanoate pyruvate-lyase (carboxylating) (EC 2.2.1.6), encoded by cdc:CD196_1437.
- Pyruvate + 2-Hydroxyethyl-ThPP <=> TPP + ALCTT in the cytosol. 2-Acetolactate pyruvate-lyase (carboxylating) (EC 2.2.1.6), encoded by cdc:CD196_1437.
- 2 S-Adenosyl-L-methionine + Cobalt-precorrin 6B <=> Cobalt-precorrin 8 + CO2 + 2 S-Adenosyl-homocysteine + H+ in the cytosol. precorrin-6Y C5,15-methyltransferase (decarboxylating) (EC 2.1.1.132), encoded by cdf:CD630_34280 or cdc:CD196_3203.
- Base Q + tRNA guanine <=> tRNA queuine + Guanine in the cytosol. tRNA-guanine:queuine tRNA-ribosyltransferase (EC 2.4.2.29), encoded by psf:PSE_3210 or cdf:CD630_28020.
- 5beta-Cholestane-3alpha,7alpha,26-triol + NAD <=> NADH + H+ + 3alpha,7alpha-Dihydroxy-5beta-cholestan-26-al in the cytosol. rxn03282 (EC 1.1.1.1), encoded by pfu:PF0075 or toc:Toce_0214.
- 3alpha,7alpha-Dihydroxy-5beta-cholestan-26-al + H2O + NAD <=> 3alpha,7alpha-Dihydroxy-5beta-cholestanate + NADH + 2 H+ in the cytosol. 3alpha,7alpha-Dihydroxy-5beta-cholestan-26-al:NAD+ oxidoreductase (EC 1.2.1.3), encoded by cdc:CD196_2070.
- tRNA uridine + C15812 + ATP <=> tRNA containing s2U + C15811 + PPi + AMP in the cytosol. [enzyme]-S-sulfanylcysteine:tRNA-uridine sulfurtransferase(ATP-hydrolysing) (EC 2.8.1.4), encoded by rxy:Rxyl_1354 or pdc:CDIF630_01434.
- H2O + ATP + Selenomethionine <=> Se-Adenosylselenomethionine + Phosphate + PPi + H+ in the cytosol. Atp:L-Selenomethione S-Adenosyltransferase (EC 2.5.1.6), encoded by cdf:CD630_01300.
- dTDPglucose <=> dTDP-galactose in the cytosol. dTDPglucose 4-epimerase (EC 5.1.3.2), encoded by cdf:CD630_27140.
- 4 Cytochrome c2+ + O2 + 4 H+ <=> 4 Cytochrome c3+ + 2 H2O in the cytosol. Cytochrome C Oxidase (EC 1.7.2.1, 1.9.3.1), encoded by hhy:Halhy_4875.
- Citrate <=> Isocitrate in the cytosol. Aconitate Hydratase, Glyoxysome (EC 4.2.1.3), encoded by cdf:CD630_08330.
- ATP + N-Acetyl-beta-D-glucosamine <=> 2-acetamido-2-deoxy-1-O-phosphonato-alpha-D-glucopyranose + ADP + H+ in the cytosol. ATP:N-acetyl-D-glucosamine 1-phosphotransferase (EC 2.7.1.162), encoded by mro:MROS_1678 or rtr:RTCIAT899_CH00165.
- H2O + NAD + UDP-glucose => UDPglucuronate + NADH + 4 H+ in the cytosol. Udp Glucose Nad 6 Oxidoreductase, encoded by cdf:CD630_27710.
- Se-Methylselenocysteine + (5-L-Glutamyl)-peptide <=> 5-L-Glutamyl-Se-methylselenocysteine + Peptide in the cytosol. (5-L-Glutamyl)-Peptide:Se-Methylselenocysteine 5-Glutamyltransferase (EC 2.3.2.2), encoded by cdf:CD630_15340.
- Leukotriene C4 + H2O <=> LTD4 + 2-Aminoglutaric acid in the cytosol. gamma-glutamyltranspeptidase family protein (EC 2.3.2.2), encoded by cdf:CD630_15340.
- 2-Aminoglutaric acid + H+ + L-3-Cyanoalanine => gamma-Glutamyl-3-aminopropiononitrile + H2O + CO2 in the cytosol. Gamma Glutamyl Beta Aminopropiononitrile Amidohydrolase, encoded by cdf:CD630_15340.
- 3 Quinolinate + H+ + 5 PRPP => 6 PPi + 13 CO + 3 Nicotinate ribonucleotide in the cytosol. Nicotinate Nucleotide Pyrophosphate Phosphoribosyltransferase Carboxylating, encoded by pdc:CDIF630_02610.
- Corrinoid + Acetyl-CoA + 2 H+ <=> Methylcorrinoid + CoA + CO in the cytosol. acetyl-CoA:corrinoid protein O-acetyltransferase (EC 2.3.1.169), encoded by cdf:CD630_07280.
- Diphthine + ATP + NH3 <=> Diphthamide + ADP + Phosphate + H+ in the cytosol. Diphthine:ammonia ligase (ADP-forming) (EC 6.3.1.14, 6.3.2.22), encoded by pdc:CDIF630_01578.
- [Protein]-L-serine + UDP-N-acetylglucosamine <=> [Protein]-3-O-(N-acetyl-D-glucosaminyl)-L-serine + UDP in the cytosol. UDP-N-acetyl-D-glucosamine:protein-O-beta-N-acetyl-D-glucosaminyl transferase (EC 2.4.1.255), encoded by aba:Acid345_4728.
- Monocarboxylic acid amide + H2O <=> NH3 + Carboxylic acid in the cytosol. Monocarboxylic acid amide amidohydrolase (EC 3.5.1.4), encoded by lagg:B0E33_10030 or fbt:D770_25305.
- O2 + 2 Nitrite => 2 Nitrate + 2 H+ in the cytosol. nitrite oxidase, no gene assigned.
- 1,2-Diacyl-sn-glycerol dihexadecanoyl + UDP-glucose <=> Monoglucosyl-1,2 dipalmitoylglycerol + UDP in the cytosol. palmitoyl-UDP-glucosyltransferase (monoglucosyl), no gene assigned.
- UDP-glucose + Monoglucosyl-1,2 dipalmitoylglycerol <=> Diglucosyl-1,2 dipalmitoylglycerol + UDP in the cytosol. palmitoyl-UDP-glucosyltransferase (diglucosyl), no gene assigned.
- 0.005 Phosphatidylglycerophosphate ditetradecanoyl + 0.005 Diglucosyl-1,2 dimyristoylglycerol + 0.005 Monoglucosyl-1,2 dimyristoylglycerol + 0.005 Phosphatidylglycerophosphate dihexadecanoyl + 0.005 Phosphatidylglycerol dioctadecanoyl + 0.005 Diglucosyl-1,2 dipalmitoylglycerol + 0.005 Monoglucosyl-1,2 dipalmitoylglycerol => Lipid in the cytosol. Lipid composition, no gene assigned.
- ATP + Deoxycytidine => H+ + dCMP + dGDP in the cytosol. Deoxycytidine kinase (EC 2.7.1.74), no gene assigned.
- dGTP + Deoxycytidine <=> ADP + H+ + dCMP in the cytosol. Deoxycytidine kinase (EC 2.7.1.74), no gene assigned.
- Undecaprenyl-diphospho-N-acetylmuramoyl-(N-acetylglucosamine)-L-alanyl-gamma-D-glutamyl-L-lysyl-D-alanyl-D-alanine + Undecaprenyl-diphospho-N-acetylmuramoyl--N-acetylglucosamine-L-ala-D-glu-meso-2-6-diaminopimeloyl-D-ala-D-ala + 4 ATP + H2O => generic peptidoglycan (mass) + Bactoprenyl diphosphate + 0.5 D-Alanine + 4 ADP + 4 Phosphate in the cytosol. Peptidoglycan synthesis, no gene assigned.
- 0.05 Teichoic acid + 1.5 generic peptidoglycan (mass) => Cell Wall polymer in the cytosol. Gram positive cell wall biosynthesis, no gene assigned.
- NADH-P-OR-NOP + O2 + 2 H+ + ABEE <=> NAD(P)+ + H2O + CO2 + p-Aminophenol in the cytosol. 4-Aminobenzoate Hydroxylase (EC 1.14.13.27), no gene assigned.
- O2 + 2 H+ + 4-Hydroxybenzoate + NADH-P-OR-NOP <=> H2O + CO2 + Quinol + NAD(P)+ in the cytosol. 4-Hydroxybenzoate,Nad(P)H:Oxygen Oxidoreductase (1-Hydroxylating, Decarboxylating) (EC 1.14.13.64), no gene assigned.
- CDP-1,2-ditetradecanoylglycerol + H2O <=> 1,2-ditetradecanoyl-sn-glycerol 3-phosphate + CMP + H+ in the cytosol. CDP-Diacylglycerol pyrophostatase (n-C14:0) (EC 3.6.1.26), no gene assigned.
- 1,2-Diacyl-sn-glycerol ditetradecanoyl + ATP <=> ADP + 1,2-ditetradecanoyl-sn-glycerol 3-phosphate in the cytosol. diacylglycerol kinase (n-C14:0) (EC 2.7.1.107), no gene assigned.
- H2O + 1,2-ditetradecanoyl-sn-glycerol 3-phosphate <=> H+ + Myristic acid + 2-tetradecanoyl-sn-glycerol 3-phosphate in the cytosol. Phospholipase A1 (phosphatidate, n-C14:0) (periplasm) (EC 3.1.1.32), no gene assigned.
- 2-tetradecanoyl-sn-glycerol 3-phosphate + H2O <=> 2 H+ + Glycerol-3-phosphate + Myristic acid in the cytosol. Lysophospholipase L2 (2-acylglycerophosphotidate, n-C14:0) (EC 3.1.1.5), no gene assigned.
- CDP-1,2-dihexadecanoylglycerol + Glycerol-3-phosphate <=> Phosphatidylglycerophosphate dihexadecanoyl + CMP in the cytosol. Phosphatidylglycerol synthase (n-C16:0) (EC 2.7.8.5), no gene assigned.
- 2-hexadecanoyl-sn-glycerol 3-phosphate + H2O <=> 2 H+ + Glycerol-3-phosphate + Palmitate in the cytosol. Lysophospholipase L2 (2-acylglycerophosphotidate, n-C16:0) (EC 3.1.1.5), no gene assigned.
- Glycerol-3-phosphate + CDP-1,2-ditetradecanoylglycerol <=> CMP + Phosphatidylglycerophosphate ditetradecanoyl in the cytosol. Phosphatidylglycerol synthase (n-C14:0) (EC 2.7.8.5), no gene assigned.
- H2O + 2-octadecanoyl-sn-glycerol 3-phosphate <=> 2 H+ + Glycerol-3-phosphate + ocdca in the cytosol. Lysophospholipase L2 (2-acylglycerophosphotidate, n-C18:0) (EC 3.1.1.5), no gene assigned.
- H2O + 1,2-dioctadecanoyl-sn-glycerol 3-phosphate <=> 2-octadecanoyl-sn-glycerol 3-phosphate + H+ + ocdca in the cytosol. Phospholipase A1 (phosphatidate, n-C18:0) (periplasm) (EC 3.1.1.32), no gene assigned.
- H2O + 1,2-dihexadecanoyl-sn-glycerol 3-phosphate <=> H+ + Palmitate + 2-hexadecanoyl-sn-glycerol 3-phosphate in the cytosol. Phospholipase A1 (phosphatidate, n-C16:0) (periplasm) (EC 3.1.1.32), no gene assigned.
- N-Acetyl-beta-D-mannosaminyl-1,4-N-acetyl-D- glucosaminyldiphosphoundecaprenol + CDPglycerol => CMP + Teichoic acid in the cytosol. Teichoic acid biosynthesis, no gene assigned.
- ATP + 1,2-Diacyl-sn-glycerol dihexadecanoyl <=> 1,2-dihexadecanoyl-sn-glycerol 3-phosphate + ADP in the cytosol. diacylglycerol kinase (n-C16:0) (EC 2.7.1.107), no gene assigned.
- CDP-1,2-dihexadecanoylglycerol + H2O <=> CMP + H+ + 1,2-dihexadecanoyl-sn-glycerol 3-phosphate in the cytosol. CDP-Diacylglycerol pyrophostatase (n-C16:0) (EC 3.6.1.26), no gene assigned.
- 0.5 CTP + 0.5 UTP + 2 ATP + 0.5 GTP + H2O => RNA transcription + 2 ADP + 2 Phosphate + PPi in the cytosol. RNA transcription, no gene assigned.
- 3 O2 + 6 H+ + ProtoporphyrinogenIX <=> 6 H2O + Protoporphyrin in the cytosol. Protoporphyrinogen oxidase (EC 1.3.3.4), no gene assigned.
- dATP + 0.5 dCTP + TTP + 0.5 dGTP + 4 ATP + H2O => DNA replication + 4 ADP + 4 Phosphate + PPi in the cytosol. DNA replication, no gene assigned.
- NAD + H+ + Fenchyl alcohol <=> (S)-(-)-Citronellal + NADH in the cytosol. alcohol dehydrogenase [NAD(P)+] (EC 1.1.1.71), no gene assigned.
- H2O + NAD + (S)-(-)-Citronellal <=> NADH + Decanoate in the cytosol. Aldehyde Dehydrogenase [Nad(P)+] (EC 1.2.1.5), no gene assigned.
- H2O + AIR => 2 Formate + 4 H+ + 4-Amino-5-phosphomethyl-2-methylpyrimidine in the cytosol. 4-amino-2-methyl-5-phosphomethylpyrimidine synthetase, no gene assigned.
- H2O [extracellular] + ATP [cytosol] + 2 K+ [extracellular] + 3 Na+ [extracellular] <=> ADP [cytosol] + Phosphate [cytosol] + H+ [cytosol] + 2 K+ [cytosol] + 3 Na+ [cytosol]. Sodium Pump (EC 3.6.3.9, 7.2.2.l), no gene assigned.
- UDP-glucose + 1,2-Diacyl-sn-glycerol ditetradecanoyl <=> UDP + Monoglucosyl-1,2 dimyristoylglycerol in the cytosol. myristoyl-UDP-glucosyltransferase (monoglucosyl), no gene assigned.
- UDP-glucose + Monoglucosyl-1,2 dimyristoylglycerol <=> UDP + Diglucosyl-1,2 dimyristoylglycerol in the cytosol. myristoyl-UDP-glucosyltransferase (diglucosyl), no gene assigned.
- 40 H2O + 40 ATP + N2 + 12 Reduced-ferredoxins <=> 40 ADP + 40 Phosphate + 2 NH3 + 26 H+ + 3 H2 + 12 Oxidized-ferredoxins in the cytosol. rxn41598_c (EC 1.18.6.2), no gene assigned.
- O2 + Phenylacetyl-CoA + H2 <=> 1,2-Dihydroxy-1,2-dihydrophenylacetyl-CoA in the cytosol. Phenylacetyl-CoA oxygenase/reductase, no gene assigned.
- 1,2-Dihydroxy-1,2-dihydrophenylacetyl-CoA + 2 H2O + CoA <=> Acetyl-CoA + H+ + (3S)-3-Hydroxyadipyl-CoA + H2 in the cytosol. 1,2-Dihydroxy-1,2-dihydrophenylacetyl-CoA Hydratase/Isomerase/Ketothiolase complex, no gene assigned.
- Carboxybiotin-carboxyl-carrier protein + Acetyl-CoA <=> Holo-[carboxylase] + Malonyl-CoA in the cytosol. Acetyl-Coa Carboxylase (Biotin-Dependent) (EC 6.4.1.2), encoded by cdf:CD630_19370 or cdf:CD630_19360.
- 12 NADPH + Acetyl-CoA + 17 H+ + 6 Malonyl-CoA => Myristic acid + 5 H2O + 12 NADP + 7 CoA + 6 CO2 in the cytosol. b-ketoacyl synthetase (n-C14:0), no gene assigned.
- 14 NADPH + Acetyl-CoA + 20 H+ + 7 Malonyl-CoA => 6 H2O + 14 NADP + 8 CoA + 7 CO2 + Palmitate in the cytosol. B-Ketoacyl Synthetase (Palmitate, N-C16:0), no gene assigned.
- octanoate + 2 NADPH + 3 H+ + Malonyl-CoA => Decanoate + H2O + 2 NADP + CoA + CO2 in the cytosol. fatty acid synthase (n-C10:0), no gene assigned.
- 15 NADPH + Acetyl-CoA + 22 H+ + 8 Malonyl-CoA <=> octadecenoate + 7 H2O + 15 NADP + 9 CoA + 8 CO2 in the cytosol. b-ketoacyl synthetase (n-C18:1), no gene assigned.
- 8 H2O + ATP + 8 NAD + 9 CoA + 7 FAD + octadecenoate <=> 8 NADH + PPi + AMP + 9 Acetyl-CoA + 9 H+ + 7 FADH2 in the cytosol. Fatty acid oxidation (octadecenoate), no gene assigned.
- 0.005 Mn2+ + 0.005 Na+ + 0.005 Ca2+ + 0.005 K+ + 0.005 BIOT + 0.005 PAN + 0.005 Pyridoxol + 0.005 Folate + 0.005 Nicotinamide + 0.005 ABEE + 0.005 Riboflavin + 0.005 Thiamin + 0.005 Co2+ + 0.005 Mg + 0.005 Fe2+ + 0.005 Cl- + 0.005 Acetyl-CoA + 0.0005 CoA + 0.0005 FAD + 0.005 NAD + 0.005 NADH + 0.005 NADP + 0.005 NADPH + 0.005 ATP + 0.005 ADP + 0.5 Phosphate + 0.005 PPi + 0.005 GTP + 0.005 GDP => Cofactor Pool in the cytosol. Cofactor Pool, no gene assigned.
- 16 NADPH + Acetyl-CoA + 23 H+ + 8 Malonyl-CoA => ocdca + 7 H2O + 16 NADP + 9 CoA + 8 CO2 in the cytosol. B-Ketoacyl Synthetase (Octadecanoate), no gene assigned.
- 6 NADPH + Acetyl-CoA + 8 H+ + 3 Malonyl-CoA => 2 H2O + 6 NADP + 4 CoA + 3 CO2 + octanoate in the cytosol. fatty acid synthase (n-C8:0), lumped reaction, no gene assigned.
- 8 H2O + 8 NAD + 7 O2 + 8 CoA + Octadecenoyl-CoA <=> 8 NADH + 9 Acetyl-CoA + 7 H2O2 + 9 H+ in the cytosol. Fatty acid oxidation (double bond on odd num. carbon), peroxisomal, no gene assigned.
- ATP + CoA + octadecenoate <=> Octadecenoyl-CoA + PPi + AMP in the cytosol. fatty-acid--CoA ligase (octadecenoate), no gene assigned.
- ATP + H2CO3 + Holo-[carboxylase] <=> ADP + Phosphate + H+ + Carboxybiotin-carboxyl-carrier protein in the cytosol. biotin carboxylase (EC 6.3.4.14), encoded by cdf:CD630_19380.
- neryl cation <=> alpha-terpinyl cation + H2 in the cytosol. RXN-11281, no gene assigned.
- Isopentenyldiphosphate + DMAPP + H2 <=> PPi + 4 H+ + neryl diphosphate in the cytosol. RXN-11289, no gene assigned.
- neryl diphosphate + 3 H+ <=> neryl cation + PPi in the cytosol. RXN-11280, no gene assigned.
- alpha-terpinyl cation <=> (-)-beta-Phellandrene + H+ in the cytosol. RXN-11287, no gene assigned.
- 2 Phosphatidylglycerol dioctadecanoyl <=> cardiolipin tetraoctadecanoyl + Glycerol in the cytosol. cardiolipin synthase (periplasmic, n-C18:0), no gene assigned.
- cardiolipin tetraoctadecanoyl + H2O <=> 1,2-dioctadecanoyl-sn-glycerol 3-phosphate + Phosphatidylglycerol dioctadecanoyl in the cytosol. cardiolipin hydrolase (periplasm, n-C18:0), no gene assigned.

Genes: cdf:CD630_16650, cdf:CD630_15940, sha:SH0593, pfla:Pflav_073950, cdf:CD630_18250, mgm:Mmc1_2943, gtl:EP073_00665, aell:AELL_1564, slim:SCL_1167, clj:CLJU_c28290, cthd:CDO33_10005, mzi:HWN40_06070, caby:Cabys_1654, mev:Metev_1159, rpg:MA5_02515, emt:CPZ25_011810, afl:Aflv_1936, orm:HTY61_05640, mpz:Marpi_0688, dds:Ddes_2332, marn:LN42_03890, wen:wHa_01880, mpy:Mpsy_3013, ddf:DEFDS_0740, deq:XM25_09230, cbol:CGC65_22630, hho:HydHO_1391, ocy:OSSY52_11900, mbu:Mbur_1899, amol:AMOL_1366, mbu:Mbur_2108, taf:THA_710, nap:C3L23_00405, pseg:D3H65_14115, dav:DESACE_08225, ome:OLMES_3581, apai:APAC_0499, acp:A2cp1_2397, nap:C3L23_05350, mpli:E1742_00420, mls:MSLAZ_1145, pcar:PC2016_2763, pdc:CDIF630_00650, alp:LPB137_03155, ahs:AHALO_2094, mmaz:MmTuc01_3093, tjr:TherJR_1765, sul:SYO3AOP1_1477, cpaf:C6V80_04745, kst:KSMBR1_1896, carg:RSJ17_11065, taci:TDSAC_1224, cdf:CD630_24660, tle:Tlet_1714, cbol:CGC65_22710, aqt:FN924_06715, cdf:CD630_18980, cbk:CLL_A3205, cdc:CD196_2625, pdc:CDIF630_03047, cno:NT01CX_2157, cpo:COPRO5265_1143, bacq:DOE78_23035, roc:HF520_02550, cdrk:B9W14_18950, ctyk:CTK_C04620, ctyk:CTK_C04630, pek:FFJ24_018405, cdf:CD630_27840, cdc:CD196_1488, aur:HMPREF9243_1865, cdf:CD630_35630, fpf:DCC35_18615, pdc:CDIF630_03024, eat:EAT1b_2208, phx:KGNDJEFE_00736, cdf:CD630_01060, cdf:CD630_07840, pdc:CDIF630_02416, csq:CSCA_5254, carg:RSJ17_10895, tfr:BR63_12665, cdf:CD630_01170, cdf:CD630_21980, pdc:CDIF630_02671, pdc:CDIF630_02670, pdc:CDIF630_02431, cdf:CD630_21991, pdc:CDIF630_02669, cdf:CD630_01150, cdf:CD630_01180, cdf:CD630_01160, pfu:PF1771, pdc:CDIF630_02672, cdf:CD630_21970, lhf:JCM16775_0837, smf:Smon_1218, lsi:HN6_00126, cace:CACET_c13400, age:AA314_06455, azz:DEW08_13305, dvn:HQ394_03370, siw:GH266_22410, oho:Oweho_1258, kst:KSMBR1_2007, txy:Thexy_1257, dal:Dalk_2742, cdc:CD196_1175, cdf:CD630_03890, cdc:CD196_2731, cdf:CD630_31360, cdf:CD630_30960, cdf:CD630_08180, pdc:CDIF630_03362, cdf:CD630_30950, cdf:CD630_31240, cdf:CD630_31150, cdc:CD196_0040, cdc:CD196_0669, ols:Olsu_1422, cdc:CD196_1084, prg:RB151_009590, cdc:CD196_2070, cdc:CD196_1726, mmob:F6R98_20975, mhi:Mhar_2273, dat:HRM2_16600, faq:G5B39_00275, pdc:CDIF630_01622, cdf:CD630_08100, dwd:DSCW_49790, bbp:BBPR_1114, dto:TOL2_C35980, cdf:CD630_19370, cdf:CD630_19360, lbq:CKQ53_14005, pzu:PHZ_c0552, enf:AKI40_0896, ksc:CD178_02739, cko:CKO_00437, rhj:HZY79_12550, rsa:RSal33209_0845, pbor:BSF38_00473, tto:Thethe_01567, cdf:CD630_22310, cdf:CD630_22320, cdf:CD630_22330, now:GBF35_11770, cdf:CD630_15820, cdf:CD630_19380, cdc:CD196_1437, cdf:CD630_34280, cdc:CD196_3203, psf:PSE_3210, cdf:CD630_28020, pfu:PF0075, toc:Toce_0214, rxy:Rxyl_1354, pdc:CDIF630_01434, abri:DFR85_13855, cdf:CD630_01300, cdf:CD630_07280, cdf:CD630_27140, hhy:Halhy_4875, cdf:CD630_08330, mro:MROS_1678, rtr:RTCIAT899_CH00165, cdf:CD630_27710, cdf:CD630_15340, vbs:EGM51_15505, pdc:CDIF630_02610, pdc:CDIF630_01578, aba:Acid345_4728, lagg:B0E33_10030, fbt:D770_25305